# De Novo Triacylglycerol Biosynthesis TG(16:1(9Z)/22:6(4Z,7Z,10Z,13Z,16Z,19Z)/20:4(5Z,8Z,11Z,14Z)) (SMP0154688, PW156357)

Organism: Bos taurus
Category: Metabolite Pathway / Metabolic
Propagated by homology from SMP0021655

## Summary
A triglyceride (TG, triacylglycerol, TAG, or triacylglyceride) is an ester derived from glycerol and three fatty acids. Triglycerides are the main constituents of body fat in humans and other animals, as well as vegetable fat. They are also present in the blood to enable the bidirectional transference of adipose fat and blood glucose from the liver, and are a major component of human skin oils. (Wikipedia) De novo biosynthesis of triglycerides is also known as the phosphatidic acid pathway, and it is mainly associated with the liver and adipose tissue. All membrane-localized enzymes are coloured dark green in the image. First, dihydroxyacetone phosphate (or glycerone phosphate) from glycolysis is used by the cytosolic enzyme glycerol-3-phosphate dehydrogenase [NAD(+)] to synthesize sn-glycerol 3-phosphate. Second, the mitochondrial outer membrane enzyme glycerol-3-phosphate acyltransferase esterifies an acyl-group to the sn-1 position of sn-glycerol 3-phosphate to form 1-acyl-sn-glycerol 3-phosphate (lysophosphatidic acid or LPA). The next three steps are localized to the endoplasmic reticulum membrane. The enzyme 1-acyl-sn-glycerol-3-phosphate acyltransferase converts LPA into phosphatidic acid (1,2-diacyl-sn-glycerol 3-phosphate) by esterifying an acyl-group to the sn-2 position of the glycerol backbone. Next, magnesium-dependent phosphatidate phosphatase catalyzes the conversion of phosphatidic acid into diacylglycerol. Last, the enzyme diacylglycerol O-acyltransferase synthesizes triacylglycerol from diacylglycerol and a fatty acyl-CoA.

## Reactions among these elements
1. Dihydroxyacetone phosphate + NADH => Glycerol 3-phosphate + NAD; catalysed by Glycerol-3-phosphate dehydrogenase [NAD(+)], cytoplasmic (GPD1)
2. Palmitoleyl-CoA + Glycerol 3-phosphate => Coenzyme A + LysoPA(16:1(9Z)/0:0); catalysed by Glycerol-3-phosphate acyltransferase (GNPAT), glycerol-3-phosphate acyltransferase
3. LysoPA(16:1(9Z)/0:0) + Docosahexaenoyl-CoA => Coenzyme A + PA(16:1(9Z)/22:6(4Z,7Z,10Z,13Z,16Z,19Z)); catalysed by 1-Acyl-sn-glycerol-3-phosphate acyltransferase (AGPAT1)
4. PA(16:1(9Z)/22:6(4Z,7Z,10Z,13Z,16Z,19Z)) + Water => DG(16:1(9Z)/22:6(4Z,7Z,10Z,13Z,16Z,19Z)/0:0) + Phosphate; catalysed by Phosphatidate phosphatase
5. DG(16:1(9Z)/22:6(4Z,7Z,10Z,13Z,16Z,19Z)/0:0) + Arachidonyl-CoA => TG(16:1(9Z)/22:6(4Z,7Z,10Z,13Z,16Z,19Z)/20:4(5Z,8Z,11Z,14Z)) + Coenzyme A; catalysed by Diacylglycerol O-acyltransferase

## Proteins
Glycerol-3-phosphate dehydrogenase [NAD(+)], cytoplasmic (GPD1, Q5EA88)

## Metabolites
Arachidonyl-CoA; Coenzyme A; DG(16:1(9Z)/22:6(4Z,7Z,10Z,13Z,16Z,19Z)/0:0); Dihydroxyacetone phosphate; Docosahexaenoyl-CoA; Glycerol 3-phosphate; Hydrogen Ion; LysoPA(16:1(9Z)/0:0); NAD; NADH; PA(16:1(9Z)/22:6(4Z,7Z,10Z,13Z,16Z,19Z)); Palmitoleyl-CoA; Phosphate; TG(16:1(9Z)/22:6(4Z,7Z,10Z,13Z,16Z,19Z)/20:4(5Z,8Z,11Z,14Z)); Water

## References
PMID 16305752, PMID 16276094, PMID 11860120, PMID 19393038, PMID 11827942, PMID 12077321